One subsystem of iCbu641_GSM_model_Clostridium_sp_IBUN_13A (danielpgp1012/Systems-Biology), a genome-scale metabolic model of an organism or community that the file does not name: 10 reactions and 15 genes.
The model file names no subsystems; reactions are grouped by the subsystem or pathway that their identifiers have in BiGG, VMH, KEGG or MetaCyc, so a group may be only a fragment of its pathway.

1. 1-(5-Phospho-D-ribosyl)-ATP:pyrophosphate phosphoribosyl-transferase
   ATP + 5-Phospho-alpha-D-ribose 1-diphosphate -> Diphosphate + 1-(5-Phospho-D-ribosyl)-ATP  (cytoplasm)
   Genes: CBU4367 or CBU4420

2. Phosphoribosyl-ATP pyrophosphohydrolase
   H2O + 1-(5-Phospho-D-ribosyl)-ATP -> Diphosphate + Phosphoribosyl-AMP  (cytoplasm)
   Genes: CBU4429

3. 1-(5-phospho-D-ribosyl)-AMP 1,6-hydrolase
   H2O + Phosphoribosyl-AMP -> 5-(5-Phospho-D-ribosylaminoformimino)-1-(5-phosphoribosyl)-imidazole-4-carboxamide  (cytoplasm)
   Genes: CBU4942

4. N-(5'-Phospho-D-ribosylformimino)-5-amino-1-
   5-(5-Phospho-D-ribosylaminoformimino)-1-(5-phosphoribosyl)-imidazole-4-carboxamide -> N-(5'-Phospho-D-1'-ribulosylformimino)-5-amino-1-(5''-phospho-D-ribosyl)-4-imidazolecarboxamide  (cytoplasm)

5. Imidazole-glycerol-3-phosphate synthase
   L-Glutamine + N-(5'-Phospho-D-1'-ribulosylformimino)-5-amino-1-(5''-phospho-D-ribosyl)-4-imidazolecarboxamide -> H+ + L-Glutamate + D-erythro-1-(Imidazol-4-yl)glycerol 3-phosphate + 1-(5'-Phosphoribosyl)-5-amino-4-imidazolecarboxamide  (cytoplasm)
   Genes: CBU1353 or CBU1302 or CBU4689 or CBU4689

6. 5-Amino-2-oxopentanoate:2-oxoglutarate aminotransferase
   L-Glutamate + 3-(Imidazol-4-yl)-2-oxopropyl phosphate -> 2-Oxoglutarate + L-Histidinol phosphate  (cytoplasm)
   Genes: CBU1867 or CBU1903 or CBU4062 or CBU4699

7. L-Histidinol-phosphate phosphohydrolase
   H2O + L-Histidinol phosphate -> H+ + Orthophosphate + L-Histidinol  (cytoplasm)
   Genes: CBU3687 or CBU4265 or CBU4776

8. L-Histidinol:NAD+ oxidoreductase
   NAD+ + L-Histidinol -> H+ + NADH + L-Histidinal  (cytoplasm)
   Genes: CBU4417

9. L-Histidinal:NAD+ oxidoreductase
   H2O + NAD+ + L-Histidinal -> 2 H+ + L-Histidine + NADH  (cytoplasm)
   Genes: CBU4417

10. D-erythro-1-(Imidazol-4-yl)glycerol 3-phosphate hydro-lyase
   D-erythro-1-(Imidazol-4-yl)glycerol 3-phosphate -> H2O + 3-(Imidazol-4-yl)-2-oxopropyl phosphate  (cytoplasm)
   Genes: CBU3687 or CBU4265 or CBU4776

Subsystem: Histidine metabolism